# Atrazine degradation - Allobosea sp. 685
KEGG pathway bose00791
Organism: Allobosea sp. 685 (Prokaryotes > Bacteria > Alphaproteobacteria > Allobosea)
Derived from the reference map by orthology, which does not show that the pathway is active here.
Only part of this genome's gene assignments is listed here.
Class: Metabolism > Xenobiotics biodegradation and metabolism

[Reactions]
  Urea => CO2. Urea + H2O <=> CO2 + 2 Ammonia (R00131, EC 3.5.1.5). Catalysed by urease subunit alpha: ureC (RMR04_21135).
  Urea-1-carboxylate => CO2. Urea-1-carboxylate + H2O <=> 2 CO2 + 2 Ammonia (R00005, EC 3.5.1.54). Catalysed by allophanate hydrolase: atzF (RMR04_08525).
  Urea => HCO3-. Urea + 2 H2O <=> HCO3- + 2 Ammonia (R13420, EC 3.5.1.5). Catalysed by urease subunit alpha: ureC.
